Organism: Rattus norvegicus
Category: Metabolite Pathway / Metabolic
Propagated by homology from SMP0024673

Summary
A triglyceride (TG, triacylglycerol, TAG, or triacylglyceride) is an ester derived from glycerol and three fatty acids. Triglycerides are the main constituents of body fat in humans and other animals, as well as vegetable fat. They are also present in the blood to enable the bidirectional transference of adipose fat and blood glucose from the liver, and are a major component of human skin oils (Wikipedia). De novo biosynthesis of triglycerides is also known as the phosphatidic acid pathway, and it is mainly associated with the liver and adipose tissue. All membrane-localized enzymes are coloured dark green in the image. First, dihydroxyacetone phosphate (or glycerone phosphate) from glycolysis is used by the cytosolic enzyme glycerol-3-phosphate dehydrogenase [NAD(+)] to synthesize sn-glycerol 3-phosphate. Second, the mitochondrial outer membrane enzyme glycerol-3-phosphate acyltransferase esterifies an acyl-group to the sn-1 position of sn-glycerol 3-phosphate to form 1-acyl-sn-glycerol 3-phosphate (lysophosphatidic acid or LPA). The next three steps are localized to the endoplasmic reticulum membrane. The enzyme 1-acyl-sn-glycerol-3-phosphate acyltransferase converts LPA into phosphatidic acid (1,2-diacyl-sn-glycerol 3-phosphate) by esterifying an acyl-group to the sn-2 position of the glycerol backbone. Next, magnesium-dependent phosphatidate phosphatase catalyzes the conversion of phosphatidic acid into diacylglycerol. Last, the enzyme diacylglycerol O-acyltransferase synthesizes triacylglycerol from diacylglycerol and a fatty acyl-CoA.

Reactions
1. NADH + Dihydroxyacetone phosphate + Hydrogen Ion => NAD + Glycerol 3-phosphate; catalysed by Glycerol-3-phosphate dehydrogenase [NAD(+)], cytoplasmic (Gpd1l)
2. gamma-Linolenoyl-CoA + Glycerol 3-phosphate => Coenzyme A + LPA(18:3(6Z,9Z,12Z)/0:0); catalysed by Glycerol-3-phosphate acyltransferase 2, mitochondrial (Gpat2)
3. Transport: LPA(18:3(6Z,9Z,12Z)/0:0) [Mitochondrial Outer Membrane] => LPA(18:3(6Z,9Z,12Z)/0:0) [Endoplasmic Reticulum Membrane]
4. LPA(18:3(6Z,9Z,12Z)/0:0) + Stearidonoyl-CoA => Coenzyme A + PA(18:3(6Z,9Z,12Z)/18:4(6Z,9Z,12Z,15Z)); catalysed by 1-acylglycerol-3-phosphate O-acyltransferase 1
5. Water + PA(18:3(6Z,9Z,12Z)/18:4(6Z,9Z,12Z,15Z)) => DG(18:3(6Z,9Z,12Z)/18:4(6Z,9Z,12Z,15Z)/0:0) + Phosphate; catalysed by Lipin 2
6. DG(18:3(6Z,9Z,12Z)/18:4(6Z,9Z,12Z,15Z)/0:0) + Eicosatetraenoyl-CoA => Coenzyme A + TG(18:3(6Z,9Z,12Z)/18:4(6Z,9Z,12Z,15Z)/20:4(8Z,11Z,14Z,17Z)); catalysed by Diacylglycerol O-acyltransferase (Dgat1)

Linked pathways
Glycolysis via Dihydroxyacetone phosphate

Proteins
Glycerol-3-phosphate dehydrogenase [NAD(+)] (Gpd1l, D3ZAP9); Glycerol-3-phosphate acyltransferase 2, mitochondrial (Gpat2, D3ZI76); 1-acylglycerol-3-phosphate O-acyltransferase 1; Lipin 2; Diacylglycerol O-acyltransferase 1 (Dgat1, Q9ERM3)

Metabolites
Coenzyme A; DG(18:3(6Z,9Z,12Z)/18:4(6Z,9Z,12Z,15Z)/0:0); Dihydroxyacetone phosphate; Eicosatetraenoyl-CoA; Glycerol 3-phosphate; Hydrogen Ion; LPA(18:3(6Z,9Z,12Z)/0:0); NAD; NADH; PA(18:3(6Z,9Z,12Z)/18:4(6Z,9Z,12Z,15Z)); Phosphate; Stearidonoyl-CoA; TG(18:3(6Z,9Z,12Z)/18:4(6Z,9Z,12Z,15Z)/20:4(8Z,11Z,14Z,17Z)); Water; gamma-Linolenoyl-CoA

References
PMID 15057822, PMID 22673903

Pathway: De Novo Triacylglycerol Biosynthesis TG(18:3(6Z,9Z,12Z)/18:4(6Z,9Z,12Z,15Z)/20:4(8Z,11Z,14Z,17Z)) (SMP0090930, PW091950)